Phycisphaera-mikurensis (paromita98/RECONSTRUCTION-OF-GENOME-SCALE-METABOLIC-MODEL): seleno-amino acid detoxification and volatilization I
Organism: Phycisphaera mikurensis
4 reactions and 1 gene.

reaction | equation | compartment | EC | gene rule | PMID
rxn00456_c0: L-methionine methanethiol-lyase (deaminating;2-oxobutanoate-forming) | H2O + L-Methionine => NH3 + MTTL + 2-Oxobutyrate | cytosol | 4.4.1.11 | NC_017080_1_2502710_2501427 | -
rxn03263_c0: Selenomethionine methanethiol-lyase (deaminating) | H2O + Selenomethionine <=> NH3 + 2-Oxobutyrate + Methaneselenol | cytosol | 4.4.1.11 | NC_017080_1_2502710_2501427 | -
rxn14359_c0: L-methionine methanethiol-lyase | L-Methionine <=> MTTL + 2-Aminobut-2-enoate | cytosol | 4.4.1.11 | NC_017080_1_2502710_2501427 | -
rxn14167_c0: 2-Aminobut-2-enoate aminohydrolase (spontaneous) | H2O + 2-Aminobut-2-enoate => NH3 + 2-Oxobutyrate | cytosol | 4.4.1.2 | NC_017080_1_2502710_2501427 | -